One subsystem of HS (PaulineGHG/aucomana), a genome-scale metabolic model of an organism or community that the file does not name: 4 reactions and 6 genes.

reaction | equation | compartment | EC | gene rule | PMID
sn-Glycerol-3-phosphate:NAD+ 2-oxidoreductase | glycerone phosphate + NAD(P)H + H+ → sn-glycerol 3-phosphate + NAD(P)+ | cytosol | - | EcHS_A3820 | -
glycerol-3-phosphate acyltransferase | an acyl-CoA + sn-glycerol 3-phosphate → a 1-acyl-sn-glycerol 3-phosphate + CoA | cytosol | - | EcHS_A4281 | -
1-acyl-sn-glycerol-3-phosphate acyltransferase | an acyl-CoA + a 1-acyl-sn-glycerol 3-phosphate → a 1,2-diacyl-sn-glycerol 3-phosphate + CoA | cytosol | - | (EcHS_A3196) or (EcHS_A4086) | -
phosphatidate cytidylyltransferase | H+ + CTP + a 1,2-diacyl-sn-glycerol 3-phosphate → a CDP-diacylglycerol + diphosphate | cytosol | - | (EcHS_A1492) or (EcHS_A0177) | -

Subsystem: CDP-diacylglycerol biosynthesis I